SRR9206322.asm1 (Gibbons-Lab/2021_microbiome_course_data): PHAs Metabolism
Organism: an organism or community that the file does not name
95 reactions and 3 genes.
The model file names no subsystems; reactions are grouped by the subsystem or pathway that their identifiers have in BiGG, VMH, KEGG or MetaCyc, so a group may be only a fragment of its pathway.

reaction | equation | compartment | EC | gene rule | PMID
3HAACOAT80: 3 Hydroxyacyl ACPCoA Transacylase | (R)-3-Hydroxyoctanoyl-[acyl-carrier protein] + CoA <-> Acyl carrier protein + (R)-Hydroxyoctanoyl-CoA | cytosol | - | - | -
RECOAH3: 3 hydroxyacyl Coa dehydratase   3R  3 hydroxyoctanoyl CoA | (R)-Hydroxyoctanoyl-CoA <-> H2O + Trans-Oct-2-enoyl-CoA | cytosol | - | k141_80_2 | -
RHACOAE80: R hydroxy acyl CoA thioesterase  C80 | (R)-Hydroxyoctanoyl-CoA + H2O -> 3 hydroxyoctanoic acid + CoA + H+ | cytosol | - | - | -
ACSPHAC80: R 3 Hydroxyacid Acyl CoA Synthetase  C80 | 3 hydroxyoctanoic acid + ATP + CoA -> (R)-Hydroxyoctanoyl-CoA + AMP + Diphosphate | cytosol | - | k141_22_77 | -
RHACOAR80: 3R  3 Hydroxyacyl CoANADP oxidoreductase | 3-Oxooctanoyl-CoA + H+ + NADPH <-> (R)-Hydroxyoctanoyl-CoA + NADP+ | cytosol | 1.1.1.36 | k141_6_94 | -
ACSPHAC40: R 3 Hydroxyacid Acyl CoA Synthetase  C40 | ATP + (R)-3-Hydroxybutanoate + CoA -> (R)-3-Hydroxybutyryl-CoA + AMP + Diphosphate | cytosol | - | k141_22_77 | -
RHACOAR100: 3R  3 Hydroxyacyl CoANADP oxidoreductase | 3-Oxodecanoyl-CoA + H+ + NADPH <-> (R)-Hydroxydecanoyl-CoA + NADP+ | cytosol | 1.1.1.36 | k141_6_94 | -
RECOAH4: 3 hydroxyacyl Coa dehydratase   3R  3 hydroxydecanoyl CoA | (R)-Hydroxydecanoyl-CoA <-> Trans-Dec-2-enoyl-CoA + H2O | cytosol | - | k141_80_2 | -
RHACOAE100: R hydroxy acyl CoA thioesterase  C100 | (R)-Hydroxydecanoyl-CoA + H2O -> 3 hydroxydecanoic acid + CoA + H+ | cytosol | - | - | -
ACSPHAC100: R 3 Hydroxyacid Acyl CoA Synthetase  C100 | 3 hydroxydecanoic acid + ATP + CoA -> (R)-Hydroxydecanoyl-CoA + AMP + Diphosphate | cytosol | - | k141_22_77 | -
RHACOAR101: 3R  3 Hydroxyacyl CoANADP oxidoreductase | 3 oxo 4Z decenoyl CoA + H+ + NADPH <-> 3 Hydroxy 4Z decenoyl CoA + NADP+ | cytosol | - | k141_6_94 | -
RECOAH26: 3 hydroxyacyl Coa dehydratase   R  3 hydroxy  4Z  decenyl CoA | 3 Hydroxy 4Z decenoyl CoA <-> 2 trans 4 cis decadienoyl CoA + H2O | cytosol | - | k141_80_2 | -
RHACOAEP101: R hydroxy phenyl acyl CoA thioesterase  C101 | 3 Hydroxy 4Z decenoyl CoA + H2O -> 3 Hydroxy 4Z decenic acid + CoA + H+ | cytosol | - | - | -
ACSPHAC101: R 3 Hydroxyacid Acyl CoA Synthetase  C101 | 3 Hydroxy 4Z decenic acid + ATP + CoA -> 3 Hydroxy 4Z decenoyl CoA + AMP + Diphosphate | cytosol | - | k141_22_77 | -
RHACOAR120: R  Hydroxyacyl CoANADP oxidoreductase | 3-Oxododecanoyl-CoA + H+ + NADPH <-> (R)-3-Hydroxydodecanoyl-CoA + NADP+ | cytosol | - | k141_6_94 | -
RECOAH5: 3 hydroxyacyl Coa dehydratase   3R  3 hydroxydodecanoyl CoA | (R)-3-Hydroxydodecanoyl-CoA <-> Trans-Dodec-2-enoyl-CoA + H2O | cytosol | - | k141_80_2 | -
RHACOAE120: R hydroxy acyl CoA thioesterase  C120 | (R)-3-Hydroxydodecanoyl-CoA + H2O -> 3 Hydroxydodecanoic acid + CoA + H+ | cytosol | - | - | -
ACSPHAC120: R 3 Hydroxyacid Acyl CoA Synthetase  C120 | 3 Hydroxydodecanoic acid + ATP + CoA -> (R)-3-Hydroxydodecanoyl-CoA + AMP + Diphosphate | cytosol | - | k141_22_77 | -
RHACOAR121d5: R  Hydroxyacyl CoANADP oxidoreductase | 3 oxo 5Z dodedecenyl CoA + H+ + NADPH <-> (R)-Hydroxydodecanoyl-5-en-CoA + NADP+ | cytosol | - | k141_6_94 | -
RECOAH22: 3 hydroxyacyl Coa dehydratase   3R  3 hydroxy  5Z  dodedecenyl CoA | (R)-Hydroxydodecanoyl-5-en-CoA <-> Trans cis dodedeca 2 5 dienoyl CoA + H2O | cytosol | - | k141_80_2 | -
RHACOAE121: R hydroxy acyl CoA thioesterase  C121 | (R)-Hydroxydodecanoyl-5-en-CoA + H2O -> 3 Hydroxydodecanoic 5 en acid + CoA + H+ | cytosol | - | - | -
ACSPHAC121: R 3 Hydroxyacid Acyl CoA Synthetase  C121 | 3 Hydroxydodecanoic 5 en acid + ATP + CoA -> (R)-Hydroxydodecanoyl-5-en-CoA + AMP + Diphosphate | cytosol | - | k141_22_77 | -
RHACOAR121d6: R  Hydroxyacyl CoANADP oxidoreductase | 3 oxo 6Z dodedecenyl CoA + H+ + NADPH <-> 3 hydroxy 6Z dodedecenyl CoA + NADP+ | cytosol | - | k141_6_94 | -
RECOAH25: 3 hydroxyacyl Coa dehydratase   R  3 hydroxy  6Z  dodedecenyl CoA | 3 hydroxy 6Z dodedecenyl CoA <-> Trans cis dodedec 2 6 dienoyl CoA + H2O | cytosol | - | k141_80_2 | -
RHACOAE121d6: R hydroxy acyl CoA thioesterase  C121d6 | 3 hydroxy 6Z dodedecenyl CoA + H2O -> 3 Hydroxydodecanoic 6 en acid + CoA + H+ | cytosol | - | - | -
ACSPHAC121d6: R 3 Hydroxyacid Acyl CoA Synthetase  C121d6 | 3 Hydroxydodecanoic 6 en acid + ATP + CoA -> 3 hydroxy 6Z dodedecenyl CoA + AMP + Diphosphate | cytosol | - | k141_22_77 | -
RHACOAR140: 3R  3 Hydroxyacyl CoANADP oxidoreductase | 3-Oxotetradecanoyl-CoA + H+ + NADPH <-> (R)-3-hydroxytetradecanoyl-coa + NADP+ | cytosol | 1.1.1.36 | k141_6_94 | -
RECOAH6: 3 hydroxyacyl Coa dehydratase   3R  3 hydroxytetradecanoyl CoA | (R)-3-hydroxytetradecanoyl-coa <-> H2O + Trans-Tetradec-2-enoyl-CoA | cytosol | - | k141_80_2 | -
RHACOAE140: R hydroxy acyl CoA thioesterase  C140 | (R)-3-hydroxytetradecanoyl-coa + H2O -> 3 Hydroxytetradecanoic acid + CoA + H+ | cytosol | - | - | -
ACSPHAC140: R 3 Hydroxyacid Acyl CoA Synthetase  C140 | 3 Hydroxytetradecanoic acid + ATP + CoA -> (R)-3-hydroxytetradecanoyl-coa + AMP + Diphosphate | cytosol | - | k141_22_77 | -
RHACOAR141d5: R  Hydroxyacyl CoANADP oxidoreductase | 3 oxo 5Z tetradecenyl CoA + H+ + NADPH <-> 3 hydroxy 5Z tetradecenyl CoA + NADP+ | cytosol | - | k141_6_94 | -
RECOAH23: 3 hydroxyacyl Coa dehydratase   3R  3 hydroxy  5Z  tetradecenyl CoA | 3 hydroxy 5Z tetradecenyl CoA <-> H2O + Trans cis tetradeca 2 5 dienoyl CoA | cytosol | - | k141_80_2 | -
RHACOAE141d5: R hydroxy acyl CoA thioesterase  C141 | 3 hydroxy 5Z tetradecenyl CoA + H2O -> 3 hydroxy 5Z tetradecenic acid + CoA + H+ | cytosol | - | - | -
ACSPHAC141d5: R 3 Hydroxyacid Acyl CoA Synthetase  C141 | 3 hydroxy 5Z tetradecenic acid + ATP + CoA -> 3 hydroxy 5Z tetradecenyl CoA + AMP + Diphosphate | cytosol | - | k141_22_77 | -
RHACOAR141d7: R  Hydroxyacyl CoANADP oxidoreductase | 3 oxo 7Z tetradecenyl CoA + H+ + NADPH <-> (R)-3-hydroxy-cis-myristol-7-eoyl-CoA + NADP+ | cytosol | - | k141_6_94 | -
RECOAH21: 3 hydroxyacyl Coa dehydratase   3R  3 hydroxy  7Z  tetradecenyl CoA | (R)-3-hydroxy-cis-myristol-7-eoyl-CoA <-> H2O + Trans cis tetradeca 2 7 dienoyl CoA | cytosol | - | k141_80_2 | -
RHACOAE141: R hydroxy acyl CoA thioesterase  C141 | (R)-3-hydroxy-cis-myristol-7-eoyl-CoA + H2O -> 3 hydroxy cis myristol 7 en + CoA + H+ | cytosol | - | - | -
ACSPHAC141: R 3 Hydroxyacid Acyl CoA Synthetase  C141 | 3 hydroxy cis myristol 7 en + ATP + CoA -> (R)-3-hydroxy-cis-myristol-7-eoyl-CoA + AMP + Diphosphate | cytosol | - | k141_22_77 | -
RHACOAR142: R  Hydroxyacyl CoANADP oxidoreductase | 3 oxo 5Z 8Z tetradec dienyl CoA + H+ + NADPH <-> 3 hydroxy 5Z 8Z tetradecedienyl CoA + NADP+ | cytosol | - | k141_6_94 | -
RECOAH24: 3 hydroxyacyl Coa dehydratase   3R  3 hydroxy 5Z 8Z  tetradecedienyl CoA | 3 hydroxy 5Z 8Z tetradecedienyl CoA <-> H2O + Trans cis cis tetradec 2 5 8 trienoyl CoA | cytosol | - | k141_80_2 | -
RHACOAE142: R hydroxy acyl CoA thioesterase  C142 | 3 hydroxy 5Z 8Z tetradecedienyl CoA + H2O -> 3 hydroxy 5Z 8Z tetradecedienic acid + CoA + H+ | cytosol | - | - | -
ACSPHAC142: R 3 Hydroxyacid Acyl CoA Synthetase  C142 | 3 hydroxy 5Z 8Z tetradecedienic acid + ATP + CoA -> 3 hydroxy 5Z 8Z tetradecedienyl CoA + AMP + Diphosphate | cytosol | - | k141_22_77 | -
RHACOAR60: 3R  3 Hydroxyacyl CoANADP oxidoreductase | 3-Oxohexanoyl-CoA + H+ + NADPH <-> (R)-Hydroxyhexanoyl-CoA + NADP+ | cytosol | 1.1.1.36 | k141_6_94 | -
RECOAH2: 3 hydroxyacyl Coa dehydratase   3R  3 hydroxyhexanoyl CoA | (R)-Hydroxyhexanoyl-CoA <-> H2O + Trans-Hex-2-enoyl-CoA | cytosol | - | k141_80_2 | -
RHACOAE60: R hydroxy acyl CoA thioesterase  C60 | (R)-Hydroxyhexanoyl-CoA + H2O -> 3 hydroxyhexanoic acid + CoA + H+ | cytosol | - | - | -
ACSPHAC60: R 3 Hydroxyacid Acyl CoA Synthetase  C60 | 3 hydroxyhexanoic acid + ATP + CoA -> (R)-Hydroxyhexanoyl-CoA + AMP + Diphosphate | cytosol | - | k141_22_77 | -
RHACOAR70: 3R  3 Hydroxyacyl CoANADP oxidoreductase | 3 oxoheptanoyl CoA + H+ + NADPH <-> 3 Hydroxyheptanoyl CoA + NADP+ | cytosol | - | k141_6_94 | -
RECOAH9: 3 hydroxyacyl Coa dehydratase   3R  3 hydroxyheptanoyl CoA | 3 Hydroxyheptanoyl CoA <-> H2O + Hep 2 enoyl CoA | cytosol | - | k141_80_2 | -
RHACOAE70: R hydroxy acyl CoA thioesterase  C70 | 3 Hydroxyheptanoyl CoA + H2O -> 3 hydroxyheptanoic acid + CoA + H+ | cytosol | - | - | -
ACSPHAC70: R 3 Hydroxyacid Acyl CoA Synthetase  C70 | 3 hydroxyheptanoic acid + ATP + CoA -> 3 Hydroxyheptanoyl CoA + AMP + Diphosphate | cytosol | - | k141_22_77 | -
RHACOAR90: 3R  3 Hydroxyacyl CoANADP oxidoreductase | 3 Oxononanoyl CoA + H+ + NADPH <-> 3 Hydroxynonanoyl CoA + NADP+ | cytosol | - | k141_6_94 | -
RECOAH10: 3 hydroxyacyl Coa dehydratase   3R  3 hydroxynonanoyl CoA | 3 Hydroxynonanoyl CoA <-> H2O + Nona 2 enoyl CoA | cytosol | - | k141_80_2 | -
RHACOAE90: R hydroxy acyl CoA thioesterase  C90 | 3 Hydroxynonanoyl CoA + H2O -> 3 hydroxynonanoic acid + CoA + H+ | cytosol | - | - | -
ACSPHAC90: R 3 Hydroxyacid Acyl CoA Synthetase  C90 | 3 hydroxynonanoic acid + ATP + CoA -> 3 Hydroxynonanoyl CoA + AMP + Diphosphate | cytosol | - | k141_22_77 | -
RHACOARP100: R  Hydroxyacyl CoANADP oxidoreductase | 3 Oxophenyldecanoyl CoA + H+ + NADPH <-> 3 Hydroxyphenyldecanoyl CoA + NADP+ | cytosol | - | k141_6_94 | -
RECOAH11: 3 hydroxyacyl Coa dehydratase   3R  3 hydroxyphenyldecanoyl CoA | 3 Hydroxyphenyldecanoyl CoA <-> H2O + Phenyl deca 2 enoyl CoA | cytosol | - | k141_80_2 | -
RHACOAEP100: R hydroxy phenyl acyl CoA thioesterase  Phenyl C100 | 3 Hydroxyphenyldecanoyl CoA + H2O -> 3 Hydroxy 10 phenyldecanoic acid + CoA + H+ | cytosol | - | - | -
ACSPHACP100: R 3 Hydroxyacid Acyl CoA Synthetase  Phenyl C100 | 3 Hydroxy 10 phenyldecanoic acid + ATP + CoA -> 3 Hydroxyphenyldecanoyl CoA + AMP + Diphosphate | cytosol | - | k141_22_77 | -
RHACOARP40: R  Hydroxyacyl CoANADP oxidoreductase | 3 Oxophenylbutanoyl CoA + H+ + NADPH <-> 3 Hydroxyphenylbutanoyl CoA + NADP+ | cytosol | - | k141_6_94 | -
RECOAH17: 3 hydroxyacyl Coa dehydratase   3R  3 hydroxyphenylbutanoyl CoA | 3 Hydroxyphenylbutanoyl CoA <-> H2O + 4 Phenyl but 2 enoyl CoA | cytosol | - | k141_80_2 | -
RHACOAEP40: R hydroxy phenyl acyl CoA thioesterase  Phenyl C40 | 3 Hydroxyphenylbutanoyl CoA + H2O -> 3 Hydroxyphenylbutanoic acid + CoA + H+ | cytosol | - | - | -
ACSPHACP40: R 3 Hydroxyacid Acyl CoA Synthetase  Phenyl C40 | 3 Hydroxyphenylbutanoic acid + ATP + CoA -> 3 Hydroxyphenylbutanoyl CoA + AMP + Diphosphate | cytosol | - | k141_22_77 | -
RHACOARP50: R  Hydroxyacyl CoANADP oxidoreductase | 3 Oxophenylpentanoyl CoA + H+ + NADPH <-> 3 Hydroxyphenylpentanoyl CoA + NADP+ | cytosol | - | k141_6_94 | -
RECOAH16: 3 hydroxyacyl Coa dehydratase   3R  3 hydroxyphenylpentanoyl CoA | 3 Hydroxyphenylpentanoyl CoA <-> H2O + Phenyl pent 2 enoyl CoA | cytosol | - | k141_80_2 | -
RHACOAEP50: R hydroxy phenyl acyl CoA thioesterase  Phenyl C50 | 3 Hydroxyphenylpentanoyl CoA + H2O -> 3 Hydroxy 5 phenylpentanoic acic + CoA + H+ | cytosol | - | - | -
ACSPHACP50: R 3 Hydroxyacid Acyl CoA Synthetase  Phenyl C50 | 3 Hydroxy 5 phenylpentanoic acic + ATP + CoA -> 3 Hydroxyphenylpentanoyl CoA + AMP + Diphosphate | cytosol | - | k141_22_77 | -
RHACOARP60: R  Hydroxyacyl CoANADP oxidoreductase | 3 Oxophenylhexanoyl CoA + H+ + NADPH <-> 3 Hydroxyphenylhexanoyl CoA + NADP+ | cytosol | - | k141_6_94 | -
RECOAH15: 3 hydroxyacyl Coa dehydratase   3R  3 hydroxyphenylhexanoyl CoA | 3 Hydroxyphenylhexanoyl CoA <-> H2O + Phenyl hexa 2 enoyl CoA | cytosol | - | k141_80_2 | -
RHACOAEP60: R hydroxy phenyl acyl CoA thioesterase  Phenyl C60 | 3 Hydroxyphenylhexanoyl CoA + H2O -> 3 Hydroxy 6 phenylhexanoic acid + CoA + H+ | cytosol | - | - | -
ACSPHACP60: R 3 Hydroxyacid Acyl CoA Synthetase  Phenyl C60 | 3 Hydroxy 6 phenylhexanoic acid + ATP + CoA -> 3 Hydroxyphenylhexanoyl CoA + AMP + Diphosphate | cytosol | - | k141_22_77 | -
RHACOARP70: R  Hydroxyacyl CoANADP oxidoreductase | 3 Oxophenylheptanoyl CoA + H+ + NADPH <-> 3 Hydroxyphenylheptanoyl CoA + NADP+ | cytosol | - | k141_6_94 | -
RECOAH14: 3 hydroxyacyl Coa dehydratase   3R  3 hydroxyphenylheptanoyl CoA | 3 Hydroxyphenylheptanoyl CoA <-> H2O + Phenyl hepta 2 enoyl CoA | cytosol | - | k141_80_2 | -
RHACOAEP70: R hydroxy phenyl acyl CoA thioesterase  Phenyl C70 | 3 Hydroxyphenylheptanoyl CoA + H2O -> 3 Hydroxy 7 phenylheptanoic acid + CoA + H+ | cytosol | - | - | -
ACSPHACP70: R 3 Hydroxyacid Acyl CoA Synthetase  Phenyl C70 | 3 Hydroxy 7 phenylheptanoic acid + ATP + CoA -> 3 Hydroxyphenylheptanoyl CoA + AMP + Diphosphate | cytosol | - | k141_22_77 | -
RHACOARP80: R  Hydroxyacyl CoANADP oxidoreductase | 3 Oxophenyloctanoyl CoA + H+ + NADPH <-> 3 Hydroxyphenyloctanoyl CoA + NADP+ | cytosol | - | k141_6_94 | -
RECOAH13: 3 hydroxyacyl Coa dehydratase   3R  3 hydroxyphenyloctanoyl CoA | 3 Hydroxyphenyloctanoyl CoA <-> H2O + Phenyl octa 2 enoyl CoA | cytosol | - | k141_80_2 | -
RHACOAEP80: R hydroxy phenyl acyl CoA thioesterase  Phenyl C80 | 3 Hydroxyphenyloctanoyl CoA + H2O -> 3 Hydroxy 8 phenyloctanoic acid + CoA + H+ | cytosol | - | - | -
ACSPHACP80: R 3 Hydroxyacid Acyl CoA Synthetase  Phenyl C80 | 3 Hydroxy 8 phenyloctanoic acid + ATP + CoA -> 3 Hydroxyphenyloctanoyl CoA + AMP + Diphosphate | cytosol | - | k141_22_77 | -
RHACOARP90: R  Hydroxyacyl CoANADP oxidoreductase | 3 Oxophenylnonanoyl CoA + H+ + NADPH <-> 3 Hydroxyphenylnonanoyl CoA + NADP+ | cytosol | - | k141_6_94 | -
RECOAH12: 3 hydroxyacyl Coa dehydratase   3R  3 hydroxyphenylnonanoyl CoA | 3 Hydroxyphenylnonanoyl CoA <-> H2O + Phenyl nona 2 enoyl CoA | cytosol | - | k141_80_2 | -
RHACOAEP90: R hydroxy phenyl acyl CoA thioesterase  Phenyl C90 | 3 Hydroxyphenylnonanoyl CoA + H2O -> 3 Hydroxy 9 phenylnonanoic acid + CoA + H+ | cytosol | - | - | -
ACSPHACP90: R 3 Hydroxyacid Acyl CoA Synthetase  Phenyl C90 | 3 Hydroxy 9 phenylnonanoic acid + ATP + CoA -> 3 Hydroxyphenylnonanoyl CoA + AMP + Diphosphate | cytosol | - | k141_22_77 | -
RHACOART60: R  Hydroxyacyl CoANADP oxidoreductase | 3 Oxo 6 acetylthiohexanoyl CoA + H+ + NADPH <-> 3 Hydroxy 6 acetylthiohexanoyl CoA + NADP+ | cytosol | - | k141_6_94 | -
RECOAH19: 3 hydroxyacyl Coa dehydratase   3R  3 hydroxy 6 acetylthiohexanoyl CoA | 3 Hydroxy 6 acetylthiohexanoyl CoA <-> 6 acetylthiohex 2 enoyl CoA + H2O | cytosol | - | k141_80_2 | -
RHACOAET60: R hydroxy acetylthio acyl CoA thioesterase  Acetylthio C60 | 3 Hydroxy 6 acetylthiohexanoyl CoA + H2O -> 3 Hydroxy 6acetylthiohexanoic acid + CoA + H+ | cytosol | - | - | -
ACSPHACT60: R 3 Hydroxyacid Acyl CoA Synthetase  Acetylthio C60 | 3 Hydroxy 6acetylthiohexanoic acid + ATP + CoA -> 3 Hydroxy 6 acetylthiohexanoyl CoA + AMP + Diphosphate | cytosol | - | k141_22_77 | -
ACSPHAC160: R 3 Hydroxyacid Acyl CoA Synthetase  C160 | 3 Hydroxyhexadecanoic acid + ATP + CoA -> 3 Hydroxyhexadecanoyl CoA + AMP + Diphosphate | cytosol | - | k141_22_77 | -
RECOAH7: 3 hydroxyacyl Coa dehydratase   3R  3 hydroxyhexadecanoyl CoA | 3 Hydroxyhexadecanoyl CoA <-> H2O + Trans-Hexadec-2-enoyl-CoA | cytosol | - | k141_80_2 | -
RHACOAE160: R hydroxy acyl CoA thioesterase  C160 | 3 Hydroxyhexadecanoyl CoA + H2O -> 3 Hydroxyhexadecanoic acid + CoA + H+ | cytosol | - | - | -
ACSPHAC50: R 3 Hydroxyacid Acyl CoA Synthetase  C50 | 3 Hydroxypentanoic acid + ATP + CoA -> 3 Hydroxpypentoyl CoA + AMP + Diphosphate | cytosol | - | k141_22_77 | -
RECOAH8: 3 hydroxyacyl Coa dehydratase   3R  3 hydroxypentanoyl CoA | 3 Hydroxpypentoyl CoA <-> H2O + Pent-2-enoyl-CoA | cytosol | - | k141_80_2 | -
RHACOAE50: R hydroxy acyl CoA thioesterase  C50 | 3 Hydroxpypentoyl CoA + H2O -> 3 Hydroxypentanoic acid + CoA + H+ | cytosol | - | - | -
ACSPHACT40: R 3 Hydroxyacid Acyl CoA Synthetase  Acetylthio C40 | 3 Hydroxy 4 acetylthiobutanoic acid + ATP + CoA -> 3 Hydroxy 4 acetylthiobutanyl CoA + AMP + Diphosphate | cytosol | - | k141_22_77 | -
RECOAH20: 3 hydroxyacyl Coa dehydratase   3R  3 hydroxy 4 acetylthiobutanoyl CoA | 3 Hydroxy 4 acetylthiobutanyl CoA <-> 4 acetylthiobut 2 enoyl CoA + H2O | cytosol | - | k141_80_2 | -
RHACOAET40: R hydroxy acetylthio acyl CoA thioesterase  Acetylthio C40 | 3 Hydroxy 4 acetylthiobutanyl CoA + H2O -> 3 Hydroxy 4 acetylthiobutanoic acid + CoA + H+ | cytosol | - | - | -

Genes: k141_22_77, k141_80_2, k141_6_94